Aminoacyl-tRNA biosynthesis in Corynebacterium halotolerans YIM 70093 = DSM 44683
Subsystem of Path2Models BMID000000142765, a genome-scale metabolic model of Corynebacterium halotolerans YIM 70093 = DSM 44683. It holds 23 reactions and 26 genes.
The model assigns no subsystems; reactions are grouped by the KEGG pathway of their KEGG reaction, so a group may be only a fragment of its pathway. Arrows are two-way because the pipeline did not curate directions.

1. selenophosphate:L-seryl-tRNASec selenium transferase (MNXR55909_i), EC 2.9.1.1
   H(+) + phosphate + L-selenocysteinyl-tRNA(Sec) <=> selenophosphate + L-seryl-tRNA(Sec)  (intracellular)
   Genes: A605_05345

2. L-serine:tRNASec ligase (AMP-forming) (MNXR60695_i), EC 6.1.1.11
   H(+) + ATP + L-serine + tRNA(Sec) <=> diphosphate(3-) + AMP + L-seryl-tRNA(Sec)  (intracellular)
   Genes: A605_13185

3. L-glutamate:tRNA(Glu) ligase (AMP-forming) (MNXR48752_i), EC 6.1.1.17, 6.1.1.24
   ATP + L-glutamate + tRNA(Glu) <=> diphosphate(3-) + AMP + L-glutamyl-tRNA(Glu)  (intracellular)
   Genes: A605_01450 or A605_06590

4. Glu-tRNA(Gln):L-glutamine amido-ligase(ADP-forming) (MNXR59559_i), EC 6.3.5.7
   H2O + ATP + L-glutamine zwitterion + L-glutamyl-tRNA(Glu) <=> 2 H(+) + ADP + L-glutamate + Gln-tRNA(Gln) + phosphate  (intracellular)
   Genes: A605_03615 or A605_06345 or A605_06350 or A605_06390

5. Asp-tRNA(Asn):L-glutamine amido-ligase (ADP-forming) (MNXR36000_i), EC 6.3.5.6
   H2O + ATP + L-glutamine zwitterion + L-aspartyl-tRNA(Asn) <=> 2 H(+) + ADP + L-glutamate + Asn-tRNA(Asn) + phosphate  (intracellular)
   Genes: A605_03615 or A605_06345 or A605_06350 or A605_06390

6. L-Isoleucine:tRNA(Ile) ligase (AMP-forming) (MNXR48610_i), EC 6.1.1.5
   H(+) + diphosphate(3-) + AMP + L-isoleucyl-tRNA(Ile) <=> L-isoleucine zwitterion + ATP + tRNA(Ile)  (intracellular)
   Genes: A605_09415

7. L-Histidine:tRNA(His) ligase (AMP-forming) (MNXR48609_i), EC 6.1.1.21
   H(+) + diphosphate(3-) + AMP + L-histidyl-tRNA(His) <=> L-histidine zwitterion + ATP + tRNA(His)  (intracellular)
   Genes: A605_08010

8. L-Phenylalanine:tRNA(Ala) ligase (AMP-forming) (MNXR48614_i), EC 6.1.1.20
   H(+) + diphosphate(3-) + AMP + L-phenylalanyl-tRNA(Phe) <=> ATP + tRNA(Phe) + L-phenylalanine  (intracellular)
   Genes: A605_06835 or A605_06840

9. L-Arginine:tRNA(Arg) ligase (AMP-forming) (MNXR48603_i), EC 6.1.1.19
   2 H(+) + diphosphate(3-) + AMP + Arg-tRNA(Arg) <=> ATP + L-argininium(1+) + tRNA(Arg)  (intracellular)
   Genes: A605_06000

10. L-Cysteine:tRNA(Cys) ligase (AMP-forming) (MNXR55176_i), EC 6.1.1.16
   H(+) + ATP + L-cysteine zwitterion + tRNA(Cys) <=> diphosphate(3-) + AMP + L-cysteinyl-tRNA(Cys)  (intracellular)
   Genes: A605_12085

11. glycine:tRNA(Gly) ligase (AMP-forming) (MNXR48608_i), EC 6.1.1.14
   H(+) + diphosphate(3-) + AMP + glycyl-tRNA(Gly) <=> glycine + ATP + tRNA(Gly)  (intracellular)
   Genes: A605_10360

12. L-Aspartate:tRNA(Asp) ligase (AMP-forming) (MNXR55086_i), EC 6.1.1.12, 6.1.1.23
   ATP + L-aspartate(1-) + tRNA(Asp) <=> diphosphate(3-) + AMP + L-aspartyl-tRNA(Asn)  (intracellular)
   Genes: A605_07935

13. L-Serine:tRNA(Ser) ligase (AMP-forming) (MNXR48615_i), EC 6.1.1.11
   H(+) + diphosphate(3-) + AMP + L-seryl-tRNA(Ser) <=> ATP + L-serine + tRNA(Ser)  (intracellular)
   Genes: A605_13185

14. L-Methionine:tRNAMet ligase (AMP-forming) (MNXR48613_i), EC 6.1.1.10
   H(+) + diphosphate(3-) + AMP + Met-tRNA(Met) <=> ATP + L-methionine zwitterion + tRNA(Met)  (intracellular)
   Genes: A605_04450

15. L-Valine:tRNAVal ligase (AMP-forming) (MNXR50045_i), EC 6.1.1.9
   H(+) + diphosphate(3-) + AMP + L-valyl-tRNA(Val) <=> L-valine zwitterion + ATP + tRNA(Val)  (intracellular)
   Genes: A605_11015

16. L-Alanine:tRNA(Ala) ligase (AMP-forming) (MNXR39686_i), EC 6.1.1.7
   H(+) + diphosphate(3-) + AMP + Ala-tRNA(Ala) <=> ATP + L-alanine zwitterion + tRNA(Ala)  (intracellular)
   Genes: A605_07920

17. L-Lysine:tRNALys ligase (AMP-forming) (MNXR55679_i), EC 6.1.1.6
   H(+) + ATP + L-lysinium(1+) + MNXM95609 <=> diphosphate(3-) + AMP + L-lysyl-tRNA(Lys)  (intracellular)
   Genes: A605_12185

18. L-Leucine:tRNA(Leu) ligase (AMP-forming) (MNXR48611_i), EC 6.1.1.4
   H(+) + diphosphate(3-) + AMP + Leu-tRNA(Leu) <=> L-leucine zwitterion + ATP + tRNA(Leu)  (intracellular)
   Genes: A605_13820

19. L-Threonine:tRNA(Thr) ligase (AMP-forming) (MNXR48616_i), EC 6.1.1.3
   H(+) + diphosphate(3-) + AMP + L-threonyl-tRNA(Thr) <=> L-threonine zwitterion + ATP + tRNA(Thr)  (intracellular)
   Genes: A605_08150

20. L-Tryptophan -tRNA(Trp) ligase (AMP-forming) (MNXR48617_i), EC 6.1.1.2
   H(+) + diphosphate(3-) + AMP + L-tryptophyl-tRNA(Trp) <=> ATP + tRNA(Trp) + L-tryptophan zwitterion  (intracellular)
   Genes: A605_03185

21. L-Tyrosine:tRNA(Tyr) ligase (AMP-forming) (MNXR39679_i), EC 6.1.1.1
   H(+) + diphosphate(3-) + AMP + L-tyrosyl-tRNA(Tyr) <=> ATP + L-tyrosine zwitterion + tRNA(Tyr)  (intracellular)
   Genes: A605_06890

22. L-proline:tRNA(Pro) ligase (AMP-forming) (MNXR39691_i), EC 6.1.1.15
   H(+) + diphosphate(3-) + AMP + L-prolyl-tRNA(Pro) <=> L-proline + ATP + tRNA(Pro)  (intracellular)
   Genes: A605_08670

23. 10-Formyltetrahydrofolate:L-methionyl-tRNA N-formyltransferase (MNXR55425_i), EC 2.1.2.9
   (6S)-5,6,7,8-tetrahydrofolate + N-formylmethionyl-tRNA(fMet) <=> 10-formyltetrahydrofolate(2-) + Met-tRNA(Met)  (intracellular)
   Genes: A605_07755

Genes: A605_05345, A605_07755, A605_01450, A605_06590, A605_09415, A605_08010, A605_06835, A605_06840, A605_06000, A605_12085, A605_10360, A605_07935, A605_13185, A605_04450, A605_11015, A605_07920, A605_12185, A605_13820, A605_08150, A605_03185, A605_06890, A605_08670, A605_03615, A605_06345, A605_06350, A605_06390